Ubiquinone and other terpenoid-quinone biosynthesis in Pseudomonas fluorescens (strain SBW25)
Subsystem of Path2Models BMID000000140434, a genome-scale metabolic model of Pseudomonas fluorescens (strain SBW25). It holds 25 reactions and 26 genes.
The model assigns no subsystems; reactions are grouped by the KEGG pathway of their KEGG reaction, so a group may be only a fragment of its pathway. Arrows are two-way because the pipeline did not curate directions.

reaction | equation | compartment | EC | gene rule | PMID
S-adenosyl-L-methionine:3-(all-trans-octaprenyl)benzene-1,2-diol 2-O-methyltransferase | H(+) + 2-methoxy-6-(all-trans-octaprenyl)phenol + S-adenosyl-L-homocysteine <-> S-adenosyl-L-methionine + 3-(all-trans-octaprenyl)benzene-1,2-diol | intracellular | 2.1.1.222, 2.1.1.64 | PFLU1639 or MetaCyc_GBYM_6238_MONOMER | -
R04987 | 3-(all-trans-octaprenyl)benzene-1,2-diol + H2O + NADP(+) <-> H(+) + 2-octaprenylphenol + dioxygen + NADPH | intracellular | 1.14.13.- | PFLU0387 | -
3-octaprenyl-4-hydroxybenzoate carboxy-lyase | H(+) + 4-hydroxy-3-octaprenylbenzoate <-> CO(2) + 2-octaprenylphenol | intracellular | 4.1.1.- | PFLU5438 or PFLU5898 or MetaCyc_GBYM_6236_MONOMER | -
4-hydroxy-3-polyprenylbenzoate carboxy-lyase | H(+) + 4-Hydroxy-3-polyprenylbenzoate <-> CO(2) + 2-Polyprenylphenol | intracellular | 4.1.1.- | PFLU5438 or PFLU5898 | -
2-polyprenylphenol,NADPH:oxygen oxidoreductase (6-hydroxylating) | H2O + NADP(+) + 2-Polyprenyl-6-hydroxyphenol <-> H(+) + dioxygen + 2-Polyprenylphenol + NADPH | intracellular | - | PFLU0387 | -
4-Hydroxyphenylpyruvate:oxygen oxidoreductase (hydroxylating,decarboxylating) | CO(2) + homogentisate <-> 3-(4-hydroxyphenyl)pyruvate + dioxygen | intracellular | 1.13.11.27 | PFLU2997 or PFLU5367 or MetaCyc_GBYM_2610_MONOMER | -
L-tyrosine:2-oxoglutarate aminotransferase | 2-oxoglutarate + L-tyrosine zwitterion <-> 3-(4-hydroxyphenyl)pyruvate + L-glutamate | intracellular | 2.6.1.1, 2.6.1.5, 2.6.1.57, 2.6.1.9 | PFLU2233 or PFLU3176 or PFLU4027 or PFLU4293 or PFLU0897 or PFLU1646 or PFLU5135 or PFLU4209 or PFLU4460 | -
R08775 | H2O + NADP(+) + 2-Polyprenyl-3-methyl-5-hydroxy-6-methoxy-1,4-benzoquinone <-> H(+) + dioxygen + NADPH + 2-Polyprenyl-3-methyl-6-methoxy-1,4-benzoquinone | intracellular | 1.14.13.- | PFLU5554 | -
R08774 | S-adenosyl-L-homocysteine + 2-Polyprenyl-3-methyl-6-methoxy-1,4-benzoquinone <-> S-adenosyl-L-methionine + 2-Polyprenyl-6-methoxy-1,4-benzoquinone | intracellular | 2.1.1.201 | PFLU0389 | -
R08773 | H2O + 2-Polyprenyl-6-methoxy-1,4-benzoquinone <-> dioxygen + 2-Polyprenyl-6-methoxyphenol | intracellular | 1.14.13.- | PFLU5879 | -
S-adenosyl-L-methionine:3-polyprenylcatechol 1-O-methyltransferase | H(+) + S-adenosyl-L-homocysteine + 2-Polyprenyl-6-methoxyphenol <-> S-adenosyl-L-methionine + 2-Polyprenyl-6-hydroxyphenol | intracellular | 2.1.1.222 | PFLU1639 | -
R08781 | S-adenosyl-L-homocysteine + Ubiquinone <-> S-adenosyl-L-methionine + 2-Polyprenyl-3-methyl-5-hydroxy-6-methoxy-1,4-benzoquinone | intracellular | 2.1.1.114, 2.1.1.64 | PFLU1639 | -
R05614 | H(+) + S-adenosyl-L-homocysteine + Ubiquinone-8 <-> S-adenosyl-L-methionine + 5-hydroxy-6-methoxy-3-methyl-2-octaprenyl-1,4-benzoquinone | intracellular | 2.1.1.64 | PFLU1639 | -
R06859 | H(+) + Phylloquinone + S-adenosyl-L-homocysteine <-> S-adenosyl-L-methionine + demethylphylloquinone | intracellular | 2.1.1.163 | PFLU0389 | -
S-adenosyl-L-methione:demethylmenaquinone methyltransferase | H(+) + S-adenosyl-L-homocysteine + Menaquinone <-> S-adenosyl-L-methionine + 2-Demethylmenaquinone | intracellular | 2.1.1.163 | PFLU0389 | -
methyltransferase | H(+) + S-adenosyl-L-homocysteine + 2-Octaprenyl-3-methyl-6-methoxy-1,4-benzoquinone <-> S-adenosyl-L-methionine + 6-methoxy-2-octaprenyl-1,4-benzoquinone | intracellular | 2.1.1.163, 2.1.1.201 | PFLU0389 | -
R04989 | 2-methoxy-6-(all-trans-octaprenyl)phenol + dioxygen + NADPH <-> 6-methoxy-2-octaprenyl-1,4-benzoquinone + H2O + NADP(+) | intracellular | 1.14.13.- | PFLU5879 | -
R04984 | H(+) + H2O + NADP(+) + 2-Hexaprenyl-3-methyl-5-hydroxy-6-methoxy-1,4-benzoquinone <-> H(+) + dioxygen + NADPH + 2-Hexaprenyl-3-methyl-6-methoxy-1,4-benzoquinone | intracellular | 1.14.13.- | PFLU5554 | -
4-Hydroxybenzoyl-CoA hydrolase | H2O + 4-hydroxybenzoyl-CoA(4-) <-> H(+) + CoA + 4-hydroxybenzoate | intracellular | 3.1.2.23 | PFLU4912 | -
chorismate pyruvate-lyase (4-hydroxybenzoate-forming) | 4-hydroxybenzoate + pyruvate <-> chorismate(2-) | intracellular | 4.1.3.40 | PFLU6035 | -
chorismate hydroxymutase | chorismate(2-) <-> isochorismate(2-) | intracellular | 5.4.4.2, 5.4.99.6 | - | -
Polyisopentenylpyrolinate:4-hydroxybenzoate nonaprenyltransferase | H(+) + diphosphate(3-) + 4-Hydroxy-3-polyprenylbenzoate <-> 4-hydroxybenzoate + all-trans-Polyprenyl diphosphate | intracellular | 2.5.1.-, 2.5.1.39 | PFLU6036 | -
all-trans-octaprenyl-diphosphate:4-hydroxybenzoate 3-octaprenyltransferase | 4-hydroxybenzoate + all-trans-Octaprenyl diphosphate <-> diphosphate(3-) + 4-hydroxy-3-octaprenylbenzoate | intracellular | 2.5.1.-, 2.5.1.39 | PFLU6036 or MetaCyc_GBYM_6235_MONOMER | -
NADH:menaquinone oxidoreductase | H(+) + NADH(2-) + Menaquinone <-> NAD(+) + Menaquinol | intracellular | 1.6.5.2 | PFLU2771 | -
NADH:phylloquinone oxidoreductase | H(+) + NADH(2-) + Phylloquinone <-> phyllohydroquinone + NAD(+) | intracellular | 1.6.5.2 | PFLU2771 | -